A KEGG organism pathway
Organism: Chlamydia trachomatis L2b/Ams2 (Prokaryotes > Bacteria > Chlamydiota > Chlamydia)
Genes are placed on KEGG's reference pathway by orthology. The organism may not use every step.

Reactions:
Sulfite => Hydrogen sulfide. Hydrogen sulfide + 3 NADP+ + 3 H2O <=> Sulfite + 3 NADPH + 3 H+ (R00858, EC 1.8.1.2). Catalysed by sulfite reductase (NADPH) flavoprotein alpha-component: L2BAMS2_00453.

Name of this pathway: Sulfur cycle - Chlamydia trachomatis L2b/Ams2
KEGG pathway ctla01320
Class: Pathway map

Sulfur is one of the six most common chemical elements CHNOPS that constitute living organisms. This map shows a biogeochemical cycle of sulfur compounds and how different microorganisms are responsible for chemical transformations under different environments including atmospheric, hydrospheric and lithospheric environments. Details of chemical reactions and responsible enzymes are shown in map00920 for Sulfur metabolism. Here chemical transformations are represented by KEGG modules, including sulfur reduction from elemental sulfur to hydrogen sulfide by sulfur-reducing bacteria and archaea, sulfide oxidation from hydrogen sulfide to elemental sulfur by sulfur-oxidizing phototrophs, sulfur oxidataion from thiosulfate to sulfate by sulfur-oxidizing chemotrophs, dissimilatory sulfate reduction by sulfate-reducing bacteria and archaea, and assimilatory sulfate reduction by both prokaryotes and eukaryotes excluding animals.
